GEM_lactis_MG1363 (pcLactis): Aspartate and Asparagine metabolism
Organism: Lactococcus cremoris subsp. cremoris MG1363
8 reactions and 7 genes.

1. aspartate transaminase (ASPTA4)
   L_Cysteine + 2_Oxoglutarate + H <=> L_Glutamate + Mercaptopyruvate  (cytosol)
   Genes: aspB [llmg_2019]

2. aspartate transaminase (ASPTA2)
   4 Hydroxy L glutamate + 2_Oxoglutarate <=> L_Glutamate + D 4 Hydroxy 2 oxoglutarate  (cytosol)
   Genes: aspB [llmg_2019]

3. aspartate transaminase (ASPTA), EC 2.6.1.1
   2_Oxoglutarate + L_Aspartate <=> L_Glutamate + Oxaloacetate  (cytosol)
   Genes: aspB [llmg_2019]
   Rhea 21824, 21825; KEGG R00355; MetaNetX MNXR96079

4. aspartate transaminase (TYRTA), EC 2.6.1.57, 2.6.1.5, 2.6.1.1, 2.6.1.9
   2_Oxoglutarate + L_Tyrosine <=> L_Glutamate + 3 4 Hydroxyphenyl pyruvate  (cytosol)
   Genes: hisC [llmg_1298] or aspB [llmg_2019] or araT [llmg_0066]
   Rhea 15094, 15093; KEGG R00734; MetaNetX MNXR105000

5. aspartate transaminase (PHETA1), EC 2.6.1.5, 2.6.1.42, 2.6.1.1, 2.6.1.57, 2.6.1.9, 2.6.1.58
   2_Oxoglutarate + L_Phenylalanine <=> L_Glutamate + Phenylpyruvate  (cytosol)
   Genes: hisC [llmg_1298] or aspB [llmg_2019] or araT [llmg_0066]
   KEGG R00694; MetaNetX MNXR102631

6. aspartase racemase (ASPR), EC 5.1.1.13
   D_Aspartate <=> L_Aspartate  (cytosol)
   Genes: racD [llmg_2504]
   Rhea 14976, 14974; KEGG R00491; MetaNetX MNXR96097

7. asparagine synthase glutamine hydrolysing (ASNS1), EC 6.3.5.4
   L_Glutamine + L_Aspartate + H2O + ATP => L_Asparagine + L_Glutamate + Diphosphate + H + AMP  (cytosol)
   Genes: asnB [llmg_0372] or asnH [llmg_2506]
   Rhea 12228, 12229; KEGG R00578; MetaNetX MNXR96059

8. L asparaginase (ASNN), EC 3.5.1.1, 3.5.1.38, 3.5.5.4
   L_Asparagine + H2O => L_Aspartate + Ammonium  (cytosol)
   Genes: ansB [llmg_1823]
   Rhea 21016, 21017; KEGG R00485; MetaNetX MNXR96056